A KEGG organism pathway
Organism: Brachyspira hyodysenteriae JR80 (Prokaryotes > Bacteria > Spirochaetota > Brachyspira)
The steps and any description are KEGG's general ones. This genome's genes are matched to them by orthology.
Only part of this genome's gene assignments is listed here.

Reaction sequence 1 (genes listed for only part of it):
1) 5-Phospho-alpha-D-ribose 1-diphosphate <=> 1-(5-Phospho-D-ribosyl)-ATP. 1-(5-Phospho-D-ribosyl)-ATP + Diphosphate <=> ATP + 5-Phospho-alpha-D-ribose 1-diphosphate (R01071, EC 2.4.2.17). Catalysed by ATP phosphoribosyltransferase: hisG (JR80WH_002140).
2) 1-(5-Phospho-D-ribosyl)-ATP => Phosphoribosyl-AMP. 1-(5-Phospho-D-ribosyl)-ATP + H2O <=> Phosphoribosyl-AMP + Diphosphate (R04035, EC 3.6.1.31). Catalysed by phosphoribosyl-AMP cyclohydrolase / phosphoribosyl-ATP pyrophosphohydrolase: hisIE (JR80WH_001935).
3) Phosphoribosyl-AMP => 5-(5-Phospho-D-ribosylaminoformimino)-1-(5-phosphoribosyl)-imidazole-4-carboxamide. Phosphoribosyl-AMP + H2O <=> 5-(5-Phospho-D-ribosylaminoformimino)-1-(5-phosphoribosyl)-imidazole-4-carboxamide (R04037, EC 3.5.4.19). Catalysed by phosphoribosyl-AMP cyclohydrolase / phosphoribosyl-ATP pyrophosphohydrolase: hisIE.
4) 5-(5-Phospho-D-ribosylaminoformimino)-1-(5-phosphoribosyl)-imidazole-4-carboxamide => N-(5'-Phospho-D-1'-ribulosylformimino)-5-amino-1-(5''-phospho-D-ribosyl)-4-imidazolecarboxamide. Reaction R04640.
5) N-(5'-Phospho-D-1'-ribulosylformimino)-5-amino-1-(5''-phospho-D-ribosyl)-4-imidazolecarboxamide => D-erythro-1-(Imidazol-4-yl)glycerol 3-phosphate. N-(5'-Phospho-D-1'-ribulosylformimino)-5-amino-1-(5''-phospho-D-ribosyl)-4-imidazolecarboxamide + L-Glutamine <=> D-erythro-1-(Imidazol-4-yl)glycerol 3-phosphate + 1-(5'-Phosphoribosyl)-5-amino-4-imidazolecarboxamide + L-Glutamate (R04558, EC 4.3.2.10). Catalysed by imidazole glycerol-phosphate synthase subunit HisF: hisF (JR80WH_001505); imidazole glycerol-phosphate synthase subunit HisH: hisH (JR80WH_001229).
6) D-erythro-1-(Imidazol-4-yl)glycerol 3-phosphate => 3-(Imidazol-4-yl)-2-oxopropyl phosphate. Reaction R03457.
7) 3-(Imidazol-4-yl)-2-oxopropyl phosphate <=> L-Histidinol phosphate. Reaction R03243.
8) L-Histidinol phosphate => L-Histidinol. Reaction R03013.
9) L-Histidinol => L-Histidinal. L-Histidinol + NAD+ <=> L-Histidinal + NADH + H+ (R03012, EC 1.1.1.23). Catalysed by histidinol dehydrogenase: hisD (JR80WH_002139).
10) L-Histidinal => L-Histidine. L-Histidinal + H2O + NAD+ <=> L-Histidine + NADH + H+ (R01163, EC 1.1.1.23). Catalysed by histidinol dehydrogenase: hisD.

Further reactions:
* 4-Imidazolone-5-propanoate => N-Formimino-L-glutamate. 4-Imidazolone-5-propanoate + H2O <=> N-Formimino-L-glutamate (R02288, EC 3.5.2.7). Catalysed by imidazolonepropionase: hutI (JR80WH_000575).

The pathway described above: Histidine metabolism - Brachyspira hyodysenteriae JR80
KEGG pathway bhyj00340
Class: Metabolism > Amino acid metabolism

Modules complete in this genome:
* Histidine biosynthesis, PRPP => histidine (M00026)
